One subsystem of 1496.2746.PATRIC.KEGGprot.bhi (csbl/cdifficile_diet_interactions), a genome-scale metabolic model of an organism or community that the file does not name: 7 reactions and 16 genes.
The model file names no subsystems; reactions are grouped by the subsystem or pathway that their identifiers have in BiGG, VMH, KEGG or MetaCyc, so a group may be only a fragment of its pathway.
The model names genes by KEGG entries, such as ddf:DEFDS_1240. These are probably homologs, not this organism's own genes.

reaction | equation | compartment | EC | gene rule | PMID
Butanoyl-Coa:Phosphate Butanoyltransferase | Phosphate + Butyryl-CoA ⇌ Butanoylphosphate + CoA | cytosol | 2.3.1.19 | ddf:DEFDS_1240 or cdf:CD630_24250 or cni:Calni_0776 or cdf:CD630_01120 or cdf:CD630_07150 | -
Atp:Butanoate 1-Phosphotransferase | ATP + Butyrate ⇌ ADP + Butanoylphosphate | cytosol | 2.7.2.7 | cdf:CD630_23790 or cdf:CD630_01130 or cdf:CD630_24260 | -
Vinylacetyl-CoA delta3-delta2-isomerase | 3-Butenoyl-CoA ⇌ Crotonyl-CoA | cytosol | 5.3.3.3 | cdf:CD630_23410 | -
Succinate-Semialdehyde:Nadp+ Oxidoreductase (Coa-Acylating) | NADPH + H+ + Succinyl-CoA ⇌ NADP + CoA + 4-Oxobutanoate | cytosol | 1.2.1.76 | cdf:CD630_23420 | -
4-Hydroxybutanoate:NAD+ oxidoreductase | 4-Oxobutanoate + NADH + H+ ⇌ NAD + 4-Hydroxybutanoate | cytosol | 1.1.1.61, 1.2.1.16 | cdc:CD196_2181 | -
RXN-8889 | 4-Hydroxybutanoate + Acetyl-CoA ⇌ 4-Hydroxybutyryl-CoA + Acetate | cytosol | 2.8.3.- | cdf:CD630_23390 or ctyk:CTK_C07660 or med:MELS_0437 | -
Butanoyl-CoA:acetate CoA-transferase | Acetate + Butyryl-CoA ⇌ Butyrate + Acetyl-CoA | cytosol | 2.8.3.8 | cdc:CD196_2519 or cdc:CD196_2518 | -

Subsystem: Butanoate metabolism